TBE6-bin-05_model_KBase_model (celawson87/reverseEcology): Pentose and glucuronate interconversions
Organism: an organism or community that the file does not name
6 reactions and 8 genes.
The model file names no subsystems; reactions are grouped by the subsystem or pathway that their identifiers have in BiGG, VMH, KEGG or MetaCyc, so a group may be only a fragment of its pathway.

reaction | equation | compartment | EC | gene rule | PMID
UDP glucose NAD 6 oxidoreductase | H2O + 2 NAD + UDP-glucose <-> 2 NADH + 3 H+ + UDPglucuronate | cytosol_0 | 1.1.1.22 | TBE6-bin-05.genome.CDS.1867 or TBE6-bin-05.genome.CDS.1741 | -
D xylose aldose ketose isomerase | Xylose <-> D-Lyxulose | cytosol_0 | 5.3.1.5 | ((TBE6-bin-05.genome.CDS.2736)) or ((TBE6-bin-05.genome.CDS.2133)) | -
ATP:D-xylulose 5-phosphotransferase | ATP + D-Lyxulose <-> ADP + H+ + D-Xylulose5-phosphate | cytosol_0 | 2.7.1.17 | TBE6-bin-05.genome.CDS.2233 | -
2,5-dioxopentanoate:NADP+ 5-oxidoreductase | H2O + NADP + 2,5-Dioxopentanoate -> NADPH + 2-Oxoglutarate + 2 H+ | cytosol_0 | 1.2.1.26, 1.2.1.3 | TBE6-bin-05.genome.CDS.2448 | -
ATP L xylulose 1 phosphotransferase | ATP + L-Lyxulose <-> ADP + H+ + L-Xylulose 1-phosphate | cytosol_0 | 2.7.1.5 | TBE6-bin-05.genome.CDS.2051 | -
D-mannonate hydro-lyase | D-Mannonate -> H2O + 2-keto-3-deoxygluconate | cytosol_0 | 4.2.1.8 | TBE6-bin-05.genome.CDS.3003 | -